S4_minglc_871_04-11-2021 (andreas-wagner-uzh/community-assembly-2022): propene degradation
Organism: an organism or community that the file does not name
3 reactions.
The model file names no subsystems; reactions are grouped by the subsystem or pathway that their identifiers have in BiGG, VMH, KEGG or MetaCyc, so a group may be only a fragment of its pathway.

1. (S)-2-hydroxypropyl-CoM:2-mercaptoethanesulfonate lyase (R05762)
   2-(S)-Hydroxypropyl-CoM <=> CoM + (S)-1,2-Epoxypropane  (cytosol)

2. alkene,NADH:oxygen oxidoreductase (R05730)
   NADH + O2 + H+ + Propene <=> H2O + NAD + (S)-1,2-Epoxypropane  (cytosol)

3. 2-(2-(R)-Hydroxypropylthio)ethanesulfonate dehydrogenase (R05689)
   NAD + 2-(R)-Hydroxypropyl-CoM <=> NADH + H+ + 2-Oxopropyl-CoM  (cytosol)